Lactobacillus rhamnosus strain 988_LRHA (Tjmoutinho/Lactobacillus): Fructose and mannose metabolism
Organism: Lacticaseibacillus rhamnosus
9 reactions and 17 genes.
The model file names no subsystems; reactions are grouped by the subsystem or pathway that their identifiers have in BiGG, VMH, KEGG or MetaCyc, so a group may be only a fragment of its pathway.

reaction | equation | compartment | EC | gene rule | PMID
rxn02313_c: rxn02313 | NADPH + H+ + L-Sorbose 1P <-> NADP + Sorbitol 6-phosphate | cytosol | 1.1.1.- | 47715__SBML_DOTtSBML_DOT__peg_._166 | -
rxn02262_c: ATP:6-deoxy-L-galactose 1-phosphotransferase | ATP + L-Fucose <-> ADP + H+ + L-Fucose 1-phosphate | cytosol | 2.7.1.52 | 47715__SBML_DOTtSBML_DOT__peg_._772 | -
rxn00627_c: ATP:D-fructose 1-phosphotransferase | ATP + D-Fructose <-> ADP + H+ + D-fructose-1-phosphate | cytosol | 2.7.1.3 | 47715__SBML_DOTtSBML_DOT__peg_._2494 | -
rxn01492_c: ATP:D-fructose-1-phosphate 6-phosphotransferase | ATP + D-fructose-1-phosphate <-> ADP + H+ + D-fructose-1,6-bisphosphate | cytosol | 2.7.1.56 | ((47715__SBML_DOTtSBML_DOT__peg_._2851 or 47715__SBML_DOTtSBML_DOT__peg_._822) and 47715__SBML_DOTtSBML_DOT__peg_._772) or 47715__SBML_DOTtSBML_DOT__peg_._2838 | -
rxn01870_c: D-Fructose 1-phosphate D-glyceraldehyde-3-phosphate-lyase | D-fructose-1-phosphate <-> Glycerone-phosphate + D-Glyceraldehyde | cytosol | 4.1.2.13 | 47715__SBML_DOTtSBML_DOT__peg_._173 or 47715__SBML_DOTtSBML_DOT__peg_._1808 or 47715__SBML_DOTtSBML_DOT__peg_._2003 or 47715__SBML_DOTtSBML_DOT__peg_._651 | -
rxn01621_c: L-Rhamnulose-1-phosphate lactaldehyde-lyase | L-Rhamnulose 1-phosphate <-> Glycerone-phosphate + L-Lactaldehyde | cytosol | 4.1.2.19 | (47715__SBML_DOTtSBML_DOT__peg_._2509 or 47715__SBML_DOTtSBML_DOT__peg_._2915) or 47715__SBML_DOTtSBML_DOT__peg_._2194 | -
rxn01761_c: L-Rhamnose ketol-isomerase | L-Rhamnose <-> L-Rhamnulose | cytosol | 5.3.1.14 | 47715__SBML_DOTtSBML_DOT__peg_._2508 or 47715__SBML_DOTtSBML_DOT__peg_._2508 | -
rxn02161_c: ATP:L-rhamnulose 1-phosphotransferase | ATP + L-Rhamnulose <-> ADP + H+ + L-Rhamnulose 1-phosphate | cytosol | 2.7.1.5 | 47715__SBML_DOTtSBML_DOT__peg_._2506 or 47715__SBML_DOTtSBML_DOT__peg_._159 | -
rxn01329_c: D-Mannose 6-phosphate 1,6-phosphomutase | D-mannose-6-phosphate <-> D-Mannose1-phosphate | cytosol | 5.4.2.8 | 47715__SBML_DOTtSBML_DOT__peg_._1503 | -

Genes: 47715__SBML_DOTtSBML_DOT__peg_._2851, 47715__SBML_DOTtSBML_DOT__peg_._822, 47715__SBML_DOTtSBML_DOT__peg_._772, 47715__SBML_DOTtSBML_DOT__peg_._2838, 47715__SBML_DOTtSBML_DOT__peg_._2506, 47715__SBML_DOTtSBML_DOT__peg_._159, 47715__SBML_DOTtSBML_DOT__peg_._166, 47715__SBML_DOTtSBML_DOT__peg_._2494, 47715__SBML_DOTtSBML_DOT__peg_._173, 47715__SBML_DOTtSBML_DOT__peg_._1808, 47715__SBML_DOTtSBML_DOT__peg_._2003, 47715__SBML_DOTtSBML_DOT__peg_._651, 47715__SBML_DOTtSBML_DOT__peg_._2508, 47715__SBML_DOTtSBML_DOT__peg_._2509, 47715__SBML_DOTtSBML_DOT__peg_._2915, 47715__SBML_DOTtSBML_DOT__peg_._2194, 47715__SBML_DOTtSBML_DOT__peg_._1503